Penicillin and cephalosporin biosynthesis in Escherichia coli (strain UM146)
Subsystem of Path2Models BMID000000142482, a genome-scale metabolic model of Escherichia coli (strain UM146). It holds 1 reaction and 1 gene.
The model assigns no subsystems; reactions are grouped by the KEGG pathway of their KEGG reaction, so a group may be only a fragment of its pathway. Arrows are two-way because the pipeline did not curate directions.

reaction | equation | compartment | EC | gene rule | PMID
Penicillin hydrolase | H2O + penicillin <=> penicilloic acid | intracellular | 3.5.2.6 | UM146_21000 | -